Degradation of aromatic compounds - Brevundimonas sp. NIBR11
KEGG pathway bren01220
Organism: Brevundimonas sp. NIBR11 (Prokaryotes > Bacteria > Alphaproteobacteria > Brevundimonas)
Projected from a reference pathway through KEGG orthologs, so not all of it need apply to this organism.
Only part of this genome's gene assignments is listed here.
Class: Pathway map

Reactions
* trans-Cinnamate => cis-3-(3-Carboxyethenyl)-3,5-cyclohexadiene-1,2-diol. trans-Cinnamate + Oxygen + NADH + H+ <=> cis-3-(3-Carboxyethenyl)-3,5-cyclohexadiene-1,2-diol + NAD+ (R06783, EC 1.14.12.19). Catalysed by 3-phenylpropionate/trans-cinnamate dioxygenase ferredoxin reductase component: thcD (KKHFBJBL_02189).
* Phenol => 4-Hydroxybenzoate. 4-Hydroxybenzoate <=> Phenol + CO2 (R01238, EC 4.1.1.61). Catalysed by flavin prenyltransferase: ubiX (KKHFBJBL_01104).
* epsilon-Caprolactone => 6-Hydroxyhexanoic acid. epsilon-Caprolactone + H2O <=> 6-Hydroxyhexanoic acid (R03751, EC 3.1.1.17). Catalysed by gluconolactonase: vgb_2 (KKHFBJBL_00802).
* Phenylpropanoate => cis-3-(Carboxy-ethyl)-3,5-cyclo-hexadiene-1,2-diol. Phenylpropanoate + Oxygen + NADH + H+ <=> cis-3-(Carboxy-ethyl)-3,5-cyclo-hexadiene-1,2-diol + NAD+ (R06782, EC 1.14.12.19). Catalysed by 3-phenylpropionate/trans-cinnamate dioxygenase ferredoxin reductase component: thcD.
* 1-Hydroxymethylnaphthalene => 1-Naphthaldehyde. 1-Hydroxymethylnaphthalene + NAD+ <=> 1-Naphthaldehyde + NADH + H+ (R06917, EC 1.1.1.1). Catalysed by S-(hydroxymethyl)glutathione dehydrogenase / alcohol dehydrogenase: flhA_2 (KKHFBJBL_02280).
* (2-Naphthyl)methanol => 2-Naphthaldehyde. (2-Naphthyl)methanol + NAD+ <=> 2-Naphthaldehyde + NADH + H+ (R06927, EC 1.1.1.1). Catalysed by S-(hydroxymethyl)glutathione dehydrogenase / alcohol dehydrogenase: flhA_2.
